E_rectale_ATCC33656 (cumbof/muODE): methylerythritol phosphate pathway I
Organism: an organism or community that the file does not name
14 reactions and 9 genes.

reaction | equation | compartment | EC | gene rule | PMID
rxn03907_c0: CTP: 2-C-Methyl-D-erythritol 4-phosphate cytidylyltransferase | CTP + 2-C-methyl-D-erythritol4-phosphate <-> PPi + 4--cytidine5-diphospho-2-C-methyl-D-erythritol | cytosol | 2.7.7.60 | NC_012781_1_731 | -
rxn03908_c0: ATP:4-(Cytidine 5'-diphospho)-2-C-methyl-D-erythritol 2-phosphotransferase | ATP + 4--cytidine5-diphospho-2-C-methyl-D-erythritol -> H+ + ADP + 2-phospho-4--cytidine5-diphospho-2-C-methyl-D-erythritol | cytosol | 2.7.1.148 | NC_012781_1_858 | -
rxn03910_c0: 2-Phospho-4-(cytidine 5'-diphospho)-2-C-methyl-D-erythritol CMP-lyase (cyclizing) | 2-phospho-4--cytidine5-diphospho-2-C-methyl-D-erythritol -> CMP + 2-C-methyl-D-erythritol2-4-cyclodiphosphate | cytosol | 4.6.1.12 | NC_012781_1_1256 | -
rxn05293_c0: 2C-methyl-D-erythritol 2,4 cyclodiphosphate dehydratase | H+ + NADH + 2-C-methyl-D-erythritol2-4-cyclodiphosphate -> H2O + NAD + 1-Hydroxy-2-methyl-2-butenyl 4-diphosphate | cytosol | 1.17.7.3 | NC_012781_1_1545 | -
rxn04113_c0: isopentenyl-diphosphate:NAD(P)+ oxidoreductase | H+ + NADPH + 1-Hydroxy-2-methyl-2-butenyl 4-diphosphate -> H2O + NADP + Isopentenyldiphosphate | cytosol | 1.17.7.4 | NC_012781_1_1422 | -
rxn00830_c0: Isopentenyl-diphosphate delta3-delta2-isomerase | Isopentenyldiphosphate <-> DMAPP | cytosol | 5.3.3.2 | - | -
rxn08352_c0: 1-hydroxy-2-methyl-2-(E)-butenyl 4-diphosphate reductase (dmpp) | H2O + NAD + DMAPP -> H+ + NADH + 1-Hydroxy-2-methyl-2-butenyl 4-diphosphate | cytosol | 1.17.7.4 | NC_012781_1_1422 | -
rxn04996_c0: dimethyallyl diphosphate:NADP+ oxidoreductase | H+ + NADPH + 1-Hydroxy-2-methyl-2-butenyl 4-diphosphate -> H2O + NADP + DMAPP | cytosol | 1.17.7.4 | NC_012781_1_1422 | -
rxn08756_c0: isopentenyl-diphosphate:NAD+ oxidoreductase | H+ + NADH + 1-Hydroxy-2-methyl-2-butenyl 4-diphosphate -> H2O + NAD + Isopentenyldiphosphate | cytosol | 1.17.7.4 | NC_012781_1_1422 | -
rxn26477_c0: (E)-4-hydroxy-3-methylbut-2-enyl-diphosphate synthase | 2 H+ + 2-C-methyl-D-erythritol2-4-cyclodiphosphate + 2 Reducedferredoxin -> H2O + 1-Hydroxy-2-methyl-2-butenyl 4-diphosphate + 2 Oxidizedferredoxin | cytosol | 1.17.7.3 | NC_012781_1_1545 | -
rxn03909_c0: 1-Deoxy-D-xylulose-5-phosphate pyruvate-lyase (carboxylating) | H+ + Pyruvate + Glyceraldehyde3-phosphate -> CO2 + 1-deoxy-D-xylulose5-phosphate | cytosol | 2.2.1.7 | NC_012781_1_1510 or NC_012781_1_1959 | -
rxn03958_c0: 1-Deoxy-D-xylulose-5-phosphate isomeroreductase | NADP + 2-C-methyl-D-erythritol4-phosphate <-> H+ + NADPH + 1-deoxy-D-xylulose5-phosphate | cytosol | 1.1.1.267 | NC_012781_1_1547 | -
rxn11409_c0: dTDP-4-amino-4,6-dideoxy-D-glucose acetyltransferase | Acetyl-CoA + dTDP-4-amino-4,6-dideoxy-D-galactose -> H+ + CoA + dTDP-4-acetamido-4,6-dideoxy-D-galactose | cytosol | 4.6.1.12 | NC_012781_1_1256 or NC_012781_1_2788 | -
rxn13773_c0: Isopentenyl phosphate isomerase | Isopentenyl phosphate <-> DMAP | cytosol | 5.3.3.2 | - | -